AGORA2 Ruminococcaceae nov ERR1022452: Vitamin B12 metabolism
Organism: Ruminococcaceae nov ERR1022452
22 reactions and 13 genes.

reaction | equation | compartment | EC | gene rule | PMID
Cobinamide adenyltransferase | ATP + Cobinamide + proton ⇌ Adenosyl cobinamide + triphosphate(5-) | cytosol | 2.5.1.17 | ERR1022452.contigs.RAST.CDS.60 | -
Adenosyl cobinamide kinase | Adenosyl cobinamide + ATP → Adenosyl cobinamide phosphate + ADP + proton | cytosol | 2.7.1.156 | ERR1022452.contigs.RAST.CDS.1239 | -
Adenosyl cobinamide phosphate guanyltransferase | Adenosyl cobinamide phosphate + GTP + proton → Adenosine-GDP-cobinamide + Diphosphate | cytosol | 2.7.1.156 | ERR1022452.contigs.RAST.CDS.1239 | -
Adenosylcobalamin 5-phosphate synthase | Adenosine-GDP-cobinamide + N1-(alpha-D-ribosyl)-5,6-dimethylbenzimidazole → Adenosylcobalamin + GMP + proton | cytosol | 3.1.3.73 | ERR1022452.contigs.RAST.CDS.1240 | -
Adenosyl cobinamide kinase (GTP) | Adenosyl cobinamide + GTP → Adenosyl cobinamide phosphate + GDP + proton | cytosol | 2.7.1.156 | ERR1022452.contigs.RAST.CDS.1239 | -
precorrin-3B C17-methyltransferase | S-Adenosyl-L-methionine + cobalt-precorrin 3 → S-Adenosyl-L-homocysteine + cobalt-precorrin 4 | cytosol | 2.1.1.131 | ERR1022452.contigs.RAST.CDS.478 | -
precorrin-4 C11-methyltransferase | S-Adenosyl-L-methionine + cobalt-precorrin 4 → S-Adenosyl-L-homocysteine + cobalt-precorrin 5 + proton | cytosol | 2.1.1.133 | ERR1022452.contigs.RAST.CDS.476 | -
precorrin-6Y C5,15-methyltransferase (decarboxylating) | 2 S-Adenosyl-L-methionine + cobalt-dihydro-precorrin 6 → 2 S-Adenosyl-L-homocysteine + Carbon dioxide + cobalt-precorrin 8 + proton | cytosol | 2.1.1.132 | ERR1022452.contigs.RAST.CDS.480 | -
precorrin-8X methylmutase | cobalt-precorrin 8 ⇌ Cobyrinate | cytosol | 5.4.1.2 | ERR1022452.contigs.RAST.CDS.474 | -
Oxygen Independent coproporphyrinogen-III oxidase | 2 S-Adenosyl-L-methionine + Coproporphyrinogen III → 2 Carbon dioxide + 2 5-Deoxyadenosine + 2 L-methionine + Protoporphyrinogen IX | cytosol | 1.3.99.22 | - | -
cob(I)yrinic acid a,c-diamide adenosyltransferase | ATP + Cob(I)yrinate a,c diamide + proton → Adenosyl cobyrinate diamide + triphosphate(5-) | cytosol | 2.5.1.17 | ERR1022452.contigs.RAST.CDS.60 | -
adenosylcobyric acid synthase (glutamine-hydrolysing) | Adenosyl cobyrinate diamide + 4 ATP + 4 L-glutamine + 4 Water → adenosyl-cobyric acid + 4 ADP + 4 L-glutamate + 4 proton + 4 hydrogenphosphate | cytosol | 6.3.5.10 | ERR1022452.contigs.RAST.CDS.59 | -
adenosylcobinamide-phosphate synthase | adenosyl-cobyric acid + 1-Aminopropan-2-ol + ATP → Adenosyl cobinamide + ADP + proton + hydrogenphosphate | cytosol | 6.3.1.10 | ERR1022452.contigs.RAST.CDS.1620 | -
adenosylcobinamide-phosphate synthase | adenosyl-cobyric acid + D-1-Aminopropan-2-ol O-phosphate + ATP → Adenosyl cobinamide phosphate + ADP + proton + hydrogenphosphate | cytosol | 6.3.1.10 | ERR1022452.contigs.RAST.CDS.1620 | -
precorrin-3B C17-methyltransferase | S-Adenosyl-L-methionine + Precorrin 3B → S-Adenosyl-L-homocysteine + 3 proton + Precorrin 4 | cytosol | 2.1.1.131 | ERR1022452.contigs.RAST.CDS.478 | -
precorrin-4 C11-methyltransferase | S-Adenosyl-L-methionine + Precorrin 4 → S-Adenosyl-L-homocysteine + proton + Precorrin 5 | cytosol | 2.1.1.133 | ERR1022452.contigs.RAST.CDS.476 | -
precorrin-6Y C5,15-methyltransferase (decarboxylating) | 2 S-Adenosyl-L-methionine + Precorrin 6B → 2 S-Adenosyl-L-homocysteine + Carbon dioxide + 2 proton + Precorrin 8 | cytosol | 2.1.1.132 | ERR1022452.contigs.RAST.CDS.480 or ERR1022452.contigs.RAST.CDS.480 | -
precorrin-8X methylmutase | proton + Precorrin 8 → Hydrogenobyrinate | cytosol | 5.4.1.2 | ERR1022452.contigs.RAST.CDS.474 | -
alpha-ribazole 5-phosphate phosphatase | N1-(5-Phospho-alpha-D-ribosyl)-5,6-dimethylbenzimidazole + Water → hydrogenphosphate + N1-(alpha-D-ribosyl)-5,6-dimethylbenzimidazole | cytosol | 3.1.3.- | ERR1022452.contigs.RAST.CDS.444 or ERR1022452.contigs.RAST.CDS.1619 | -
sirohydrochlorin cobaltochelatase, irreversible | Co2+ + sirohydrochlorin → cobalt-precorrin 2 + proton | cytosol | 4.99.1.3 | ERR1022452.contigs.RAST.CDS.485 | -
sirohydrochlorin ferrochelatase | Fe2+ + sirohydrochlorin → 3 proton + Siroheme | cytosol | 2.1.1.107, 1.3.1.76, 4.99.1.4 | ERR1022452.contigs.RAST.CDS.485 | -
threonine-phosphate decarboxylase | proton + L-Threonine O-3-phosphate → D-1-Aminopropan-2-ol O-phosphate + Carbon dioxide | cytosol | 4.1.1.81 | ERR1022452.contigs.RAST.CDS.58 | -

Genes: ERR1022452.contigs.RAST.CDS.1239, ERR1022452.contigs.RAST.CDS.1620, ERR1022452.contigs.RAST.CDS.59, ERR1022452.contigs.RAST.CDS.1240, ERR1022452.contigs.RAST.CDS.60, ERR1022452.contigs.RAST.CDS.478, ERR1022452.contigs.RAST.CDS.476, ERR1022452.contigs.RAST.CDS.480, ERR1022452.contigs.RAST.CDS.474, ERR1022452.contigs.RAST.CDS.444, ERR1022452.contigs.RAST.CDS.1619, ERR1022452.contigs.RAST.CDS.485, ERR1022452.contigs.RAST.CDS.58